KBase model GCF_000190595.1: Butanoate metabolism
Organism: Cellulophaga lytica DSM 7489
3 reactions and 3 genes.
The model file names no subsystems; reactions are grouped by the subsystem or pathway that their identifiers have in BiGG, VMH, KEGG or MetaCyc, so a group may be only a fragment of its pathway.

- NAD + ACTN ⇌ NADH + H+ + DTYL in the cytosol. Acetoin:NAD+ oxidoreductase (EC 1.1.1.-, 1.1.1.304, 1.1.1.5), encoded by CELLY_RS01495.
- NADH + H+ + Butanal ⇌ NAD + n-Butanol in the cytosol. rxn02527 (EC 1.1.1.-), encoded by CELLY_RS14280.
- ATP + CoA + Acetoacetate → PPi + AMP + H+ + Acetoacetyl-CoA in the cytosol. Acetoacetate:CoA ligase (AMP-forming) (EC 6.2.1.16), encoded by CELLY_RS12820.